One subsystem of iJSPcarbinolicus (Fxe/biomodels), a genome-scale metabolic model of an organism or community that the file does not name: 48 reactions and 21 genes.
The model file names no subsystems; reactions are grouped by the subsystem or pathway that their identifiers have in BiGG, VMH, KEGG or MetaCyc, so a group may be only a fragment of its pathway.

- Adenosine + H+ + H2O -> Inosine + Ammonium. Adenosine deaminase (EC 3.5.4.4), encoded by Pcar_0310.
- Inosine + Phosphate <-> Hypoxanthine + Alpha-D-Ribose 1-phosphate. purine-nucleoside phosphorylase (Inosine) (EC 2.4.2.1, 2.4.2.15), encoded by Pcar_2018.
- Hypoxanthine + 5-Phospho-alpha-D-ribose 1-diphosphate <-> IMP C10H11N4O8P + Diphosphate. hypoxanthine phosphoribosyltransferase (Hypoxanthine), encoded by Pcar_2547.
- Deoxyinosine + Phosphate <-> 2-Deoxy-D-ribose 1-phosphate + Hypoxanthine. purine-nucleoside phosphorylase (Deoxyinosine) (EC 2.4.2.1, 2.4.2.4), encoded by Pcar_2018.
- dad-2 + Phosphate <-> 2-Deoxy-D-ribose 1-phosphate + Adenine. purine-nucleoside phosphorylase (Deoxyadenosine) (EC 2.4.2.1), encoded by Pcar_2018.
- Deoxyguanosine + Phosphate <-> 2-Deoxy-D-ribose 1-phosphate + Guanine. purine-nucleoside phosphorylase (Deoxyguanosine) (EC 2.4.2.1, 2.4.2.4), encoded by Pcar_2018.
- Guanine + 5-Phospho-alpha-D-ribose 1-diphosphate -> GMP C10H12N5O8P + Diphosphate. guanine phosphoribosyltransferase (EC 2.4.2.22, 2.4.2.7, 2.4.2.8), encoded by Pcar_1431.
- ATP C10H12N5O13P3 + GMP C10H12N5O8P <-> ADP C10H12N5O10P2 + GDP C10H12N5O11P2. guanylate kinase (GMP:ATP) (EC 2.7.4.8), encoded by Pcar_1285.
- Guanosine + Phosphate <-> Guanine + Alpha-D-Ribose 1-phosphate. purine-nucleoside phosphorylase (Guanosine) (EC 2.4.2.1, 2.4.2.15), encoded by Pcar_2018.
- Adenosine + Phosphate <-> Adenine + Alpha-D-Ribose 1-phosphate. purine-nucleoside phosphorylase (Adenosine) (EC 2.4.2.1), encoded by Pcar_2018.
- Adenine + 5-Phospho-alpha-D-ribose 1-diphosphate -> AMP C10H12N5O7P + Diphosphate. adenine phosphoribosyltransferase (EC 2.4.2.7, 2.4.2.8), encoded by Pcar_1431.
- Phosphate + Xanthosine <-> Alpha-D-Ribose 1-phosphate + Xanthine. purine-nucleoside phosphorylase (Xanthosine) (EC 2.4.2.-, 2.4.2.1), encoded by Pcar_2018.
- AMP C10H12N5O7P + ATP C10H12N5O13P3 <-> 2 ADP C10H12N5O10P2. adenylate kinase (EC 2.7.4.3), encoded by Pcar_0722.
- ATP C10H12N5O13P3 -> CAMP C10H11N5O6P + Diphosphate. adenylate cyclase (EC 4.6.1.1), encoded by Pcar_1181.
- ADPribose C15H21N5O14P2 + H2O -> AMP C10H12N5O7P + 2 H+ + Alpha-D-Ribose 5-phosphate. ADPribose diphosphatase (EC 3.6.1.13), encoded by Pcar_2736 or Pcar_0414.
- AMP C10H12N5O7P + H2O -> Adenine + Alpha-D-Ribose 5-phosphate. AMP nucleosidase (EC 3.2.2.4), encoded by Pcar_2626.
- Cytosine + H+ + H2O -> Ammonium + Uracil. Cytosine deaminase (EC 3.5.4.1), encoded by Pcar_1827 or Pcar_0327 or Pcar_0310.
- 5-Phospho-alpha-D-ribose 1-diphosphate + Uracil -> Diphosphate + UMP C9H11N2O9P. uracil phosphoribosyltransferase (EC 2.4.2.9), encoded by Pcar_1616.
- Cytidine + H+ + H2O -> Ammonium + Uridine. cytidine deaminase (EC 3.5.4.5), encoded by Pcar_2536.
- dad-2 + H+ + H2O -> Deoxyinosine + Ammonium. Deoxyadenosine deaminase (EC 3.5.4.4), encoded by Pcar_0310.
- Deoxycytidine + H+ + H2O -> Deoxyuridine + Ammonium. deoxycytidine deaminase (EC 3.5.4.5), encoded by Pcar_2536.
- ATP C10H12N5O13P3 + GDP C10H12N5O11P2 <-> ADP C10H12N5O10P2 + GTP C10H12N5O14P3. nucleoside-diphosphate kinase (ATP:GDP) (EC 2.7.4.6), encoded by Pcar_2023.
- ATP C10H12N5O13P3 + UDP C9H11N2O12P2 <-> ADP C10H12N5O10P2 + UTP C9H11N2O15P3. nucleoside-diphosphate kinase (ATP:UDP) (EC 2.7.4.6), encoded by Pcar_2023.
- H2O + UTP C9H11N2O15P3 -> H+ + Diphosphate + UMP C9H11N2O9P. Nucleoside triphosphate pyrophosphorylase (utp) (EC 3.6.1.8, 3.6.1.9), encoded by Pcar_1432.
- GTP C10H12N5O14P3 + H2O -> GMP C10H12N5O8P + H+ + Diphosphate. Nucleoside triphosphate pyrophosphorylase (gtp) (EC 3.6.1.-, 3.6.1.8, 3.6.1.9), encoded by Pcar_1432.
- ATP C10H12N5O13P3 + H2O -> AMP C10H12N5O7P + H+ + Diphosphate. Nucleoside triphosphate pyrophosphorylase (atp) (EC 3.6.1.8, 3.6.1.9), encoded by Pcar_1432.
- ADP C10H12N5O10P2 + Reduced thioredoxin -> DADP C10H12N5O9P2 + H2O + Oxidized thioredoxin. ribonucleoside-diphosphate reductase (ADP) (EC 1.17.4.1), encoded by Pcar_1852.
- ATP C10H12N5O13P3 + DAMP C10H12N5O6P <-> ADP C10H12N5O10P2 + DADP C10H12N5O9P2. deoxyadenylate kinase (EC 2.7.4.11, 2.7.4.13, 2.7.4.3), encoded by Pcar_0722.
- ATP C10H12N5O13P3 + DADP C10H12N5O9P2 <-> ADP C10H12N5O10P2 + DATP C10H12N5O12P3. nucleoside-diphosphate kinase (ATP:dADP) (EC 2.7.4.6), encoded by Pcar_2023.
- DATP C10H12N5O12P3 + H2O -> DAMP C10H12N5O6P + H+ + Diphosphate. Nucleoside triphosphate pyrophosphorylase (datp) (EC 3.6.1.19, 3.6.1.9), encoded by Pcar_1432.
- GDP C10H12N5O11P2 + Reduced thioredoxin -> DGDP C10H12N5O10P2 + H2O + Oxidized thioredoxin. ribonucleoside-diphosphate reductase (GDP) (EC 1.17.4.1), encoded by Pcar_1852.
- ATP C10H12N5O13P3 + DGMP C10H12N5O7P <-> ADP C10H12N5O10P2 + DGDP C10H12N5O10P2. deoxyguanylate kinase (dGMP:ATP) (EC 2.7.4.12, 2.7.4.13, 2.7.4.8), encoded by Pcar_1285.
- ATP C10H12N5O13P3 + DGDP C10H12N5O10P2 <-> ADP C10H12N5O10P2 + DGTP C10H12N5O13P3. nucleoside-diphosphate kinase (ATP:dGDP) (EC 2.7.4.6), encoded by Pcar_2023.
- DGTP C10H12N5O13P3 + H2O -> DGMP C10H12N5O7P + H+ + Diphosphate. Nucleoside triphosphate pyrophosphorylase (dgtp) (EC 3.6.1.-, 3.6.1.19, 3.6.1.9), encoded by Pcar_1432.
- Reduced thioredoxin + UDP C9H11N2O12P2 -> DUDP C9H11N2O11P2 + H2O + Oxidized thioredoxin. ribonucleoside-diphosphate reductase (UDP) (EC 1.17.4.1), encoded by Pcar_1852.
- ATP C10H12N5O13P3 + DUDP C9H11N2O11P2 <-> ADP C10H12N5O10P2 + DUTP C9H11N2O14P3. nucleoside-diphosphate kinase (ATP:dUDP) (EC 2.7.4.6), encoded by Pcar_2023.
- DUTP C9H11N2O14P3 + H2O -> DUMP C9H11N2O8P + H+ + Diphosphate. dUTP diphosphatase (EC 3.6.1.-, 3.6.1.23, 3.6.1.9), encoded by Pcar_1563.
- DUMP C9H11N2O8P + 5,10-Methylenetetrahydrofolate -> 7,8-Dihydrofolate + DTMP C10H13N2O8P. thymidylate synthase (EC 2.1.1.45), encoded by Pcar_2693.
- ATP C10H12N5O13P3 + DTMP C10H13N2O8P <-> ADP C10H12N5O10P2 + DTDP C10H13N2O11P2. dTMP kinase (EC 2.7.4.12, 2.7.4.13, 2.7.4.9), encoded by Pcar_1691.
- ATP C10H12N5O13P3 + DTDP C10H13N2O11P2 <-> ADP C10H12N5O10P2 + DTTP C10H13N2O14P3. nucleoside-diphosphate kinase (ATP:dTDP) (EC 2.7.4.6), encoded by Pcar_2023.
- DTTP C10H13N2O14P3 + H2O -> DTMP C10H13N2O8P + H+ + Diphosphate. Nucleoside triphosphate pyrophosphorylase (dttp) (EC 3.6.1.19, 3.6.1.9), encoded by Pcar_1432.
- ATP C10H12N5O13P3 + CMP C9H12N3O8P <-> ADP C10H12N5O10P2 + CDP C9H12N3O11P2. cytidylate kinase (CMP) (EC 2.7.4.14, 2.7.4.25), encoded by Pcar_1884.
- ATP C10H12N5O13P3 + CDP C9H12N3O11P2 <-> ADP C10H12N5O10P2 + CTP C9H12N3O14P3. nucleoside-diphosphate kinase (ATP:CDP) (EC 2.7.4.6), encoded by Pcar_2023.
- CTP C9H12N3O14P3 + H2O -> CMP C9H12N3O8P + H+ + Diphosphate. Nucleoside triphosphate pyrophosphorylase (ctp) (EC 3.6.1.65, 3.6.1.8, 3.6.1.9), encoded by Pcar_1432.
- CDP C9H12N3O11P2 + Reduced thioredoxin -> DCDP C9H12N3O10P2 + H2O + Oxidized thioredoxin. ribonucleoside-diphosphate reductase (CDP) (EC 1.17.4.1), encoded by Pcar_1852.
- ATP C10H12N5O13P3 + DCMP C9H12N3O7P <-> ADP C10H12N5O10P2 + DCDP C9H12N3O10P2. cytidylate kinase (dCMP) (EC 2.7.4.13, 2.7.4.14, 2.7.4.25), encoded by Pcar_1884.
- ATP C10H12N5O13P3 + DCDP C9H12N3O10P2 <-> ADP C10H12N5O10P2 + DCTP C9H12N3O13P3. nucleoside-diphosphate kinase (ATP:dCDP) (EC 2.7.4.6), encoded by Pcar_2023.
- DCTP C9H12N3O13P3 + H2O -> DCMP C9H12N3O7P + H+ + Diphosphate. dCTP diphosphatase (EC 3.6.1.12, 3.6.1.65, 3.6.1.9), encoded by Pcar_1432.

Subsystem: Nucleotide Salvage Pathway